Physcomitrella_patens_SEED_model (dengxiao01/model_contorl): Flavonoid biosynthesis
Organism: Physcomitrium patens
4 reactions and 39 genes.
The model file names no subsystems; reactions are grouped by the subsystem or pathway that their identifiers have in BiGG, VMH, KEGG or MetaCyc, so a group may be only a fragment of its pathway.

reaction | equation | compartment | EC | gene rule | PMID
Malonyl-CoA:4-Coumaroyl-CoA malonyltransferase(cyclizing) | 3 H+ + 3 Malonyl-CoA + 4-Coumaroyl-CoA → 4 CoA + 3 CO2 + Isosalipurpol | cytosol_0 | 2.3.1.74 | Phpat.019G047000.1 or Phpat.018G016900.1 or Phpat.002G134400.1 or Phpat.003G064700.1 or Phpat.002G126000.1 or Phpat.021G025200.1 or Phpat.001G040400.1 or Phpat.019G046300.1 or Phpat.019G021700.1 or Phpat.019G021500.1 or Phpat.024G065300.1 or Phpat.021G025500.1 or Phpat.019G021600.1 or Phpat.002G134600.1 or Phpat.002G148100.1 or Phpat.002G148500.1 or Phpat.003G064600.1 or Phpat.002G148300.1 or Phpat.024G048200.1 or Phpat.024G065200.1 or Phpat.002G147600.1 or Phpat.021G072400.1 or Phpat.019G021800.1 or Phpat.011G012100.1 or Phpat.024G048400.1 or Phpat.002G148000.1 or Phpat.014G079100.1 | -
Malonyl-CoA:4-Coumaroyl-CoA malonyltransferase(cyclizing) | 3 H+ + 3 Malonyl-CoA + 4-Coumaroyl-CoA → 4 CoA + 3 CO2 + Isosalipurpol | nucleus_0 | 2.3.1.74 | Phpat.019G047000.1 or Phpat.018G016900.1 or Phpat.002G134400.1 or Phpat.003G064700.1 or Phpat.002G126000.1 or Phpat.021G025200.1 or Phpat.001G040400.1 or Phpat.019G046300.1 or Phpat.019G021700.1 or Phpat.019G021500.1 or Phpat.024G065300.1 or Phpat.021G025500.1 or Phpat.019G021600.1 or Phpat.002G134600.1 or Phpat.002G148100.1 or Phpat.002G148500.1 or Phpat.003G064600.1 or Phpat.002G148300.1 or Phpat.024G048200.1 or Phpat.024G065200.1 or Phpat.002G147600.1 or Phpat.021G072400.1 or Phpat.019G021800.1 or Phpat.011G012100.1 or Phpat.024G048400.1 or Phpat.002G148000.1 or Phpat.014G079100.1 | -
Malonyl-CoA:4-Coumaroyl-CoA malonyltransferase(cyclizing) | 3 H+ + 3 Malonyl-CoA + 4-Coumaroyl-CoA → 4 CoA + 3 CO2 + Isosalipurpol | endoplasmic_Reticulum_0 | 2.3.1.74 | Phpat.019G047000.1 or Phpat.018G016900.1 or Phpat.002G134400.1 or Phpat.003G064700.1 or Phpat.002G126000.1 or Phpat.021G025200.1 or Phpat.001G040400.1 or Phpat.019G046300.1 or Phpat.019G021700.1 or Phpat.019G021500.1 or Phpat.024G065300.1 or Phpat.021G025500.1 or Phpat.019G021600.1 or Phpat.002G134600.1 or Phpat.002G148100.1 or Phpat.002G148500.1 or Phpat.003G064600.1 or Phpat.002G148300.1 or Phpat.024G048200.1 or Phpat.024G065200.1 or Phpat.002G147600.1 or Phpat.021G072400.1 or Phpat.019G021800.1 or Phpat.011G012100.1 or Phpat.024G048400.1 or Phpat.002G148000.1 or Phpat.014G079100.1 | -
flavonoid,NADPH:oxygen oxidoreductase (3'-hydroxylating) | NADPH + O2 + H+ + Naringenin → H2O + NADP + Eriodictyol | endoplasmic_Reticulum_0 | 1.14.13.21, 1.14.13.88 | Phpat.003G126300.1 or Phpat.023G018400.1 or Phpat.027G019400.1 or Phpat.027G023100.1 or Phpat.015G078700.1 or Phpat.001G157200.1 or Phpat.027G023600.1 or Phpat.027G019200.1 or Phpat.017G049000.1 or Phpat.016G002400.1 or Phpat.002G151200.1 or Phpat.006G069200.1 | -